miBC2022_Adlercreutzia_aquisgranensis_DSM108611-draft (thh32/MiMiC2): 3-hydroxypropanoate cycle
Organism: an organism or community that the file does not name
3 reactions and 2 genes.

1. Acetyl-CoA carbon-dioxide ligase (rxn05321_c0), EC 2.1.3.15
   Acetyl-CoA + carboxybiotin → Malonyl-CoA + BIOT  (cytosol)
   Genes: NODE_20_length_14967_cov_396.822968_5309_3957

2. biotin-carboxyl-carrier-protein:carbon-dioxide ligase (ADP-forming) (rxn06672_c0), EC 6.3.4.14
   ATP + H2CO3 + Holo-[carboxylase] → H+ + ADP + Phosphate + Carboxybiotin-carboxyl-carrier protein  (cytosol)
   Genes: NODE_20_length_14967_cov_396.822968_5312_3972
   KEGG R04385; MetaNetX MNXR96330

3. Acetyl-CoA:carbon-dioxide ligase (ADP-forming) (rxn06673_c0), EC 2.1.3.15
   Acetyl-CoA + Carboxybiotin-carboxyl-carrier protein → Malonyl-CoA + Holo-[carboxylase]  (cytosol)
   Genes: NODE_20_length_14967_cov_396.822968_5309_3957
   KEGG R04386; MetaNetX MNXR95220